Aminosugar metabolism in Streptococcus mutans TCI 153
Subsystem of AGORA2 Streptococcus mutans TCI 153, a genome-scale metabolic model of Streptococcus mutans TCI 153, version 2.01. It holds 14 reactions and 21 genes.

1. N-Acetylglucosamine Kinase, EC 2.7.1.59
   N-acetyl-D-glucosamine + ATP → N-acetyl-D-glucosamine 6-phosphate(2-) + ADP + H+  (cytosol)

2. Phosphoacetylglucosamine Mutase, EC 5.4.2.3
   N-acetyl-D-glucosamine 6-phosphate(2-) ⇌ N-Acetyl-D-glucosamine 1-phosphate  (cytosol)
   Genes: K7M_RS0105590 or WP_002263210.1

3. UDP-N-Acetylglucosamine Diphosphorylase, EC 2.7.7.23
   N-Acetyl-D-glucosamine 1-phosphate + H+ + UTP → Diphosphate + UDP-N-acetyl-alpha-D-glucosamine(2-)  (cytosol)
   Genes: (K7M_RS0107380 and K7M_RS0107380) or (I6L88_RS02030 [WP_002262950.1] or K7M_RS0106950)

4. UDP-N-acetylglucosamine 2-epimerase, EC 5.1.3.14
   UDP-N-acetyl-alpha-D-glucosamine(2-) ⇌ UDP-N-acetyl-D-mannosamine  (cytosol)
   Genes: K7M_RS0106495 or wecB [WP_002263104.1]

5. beta-1,4-N-acetylmannosaminyltransferase, EC 2.4.1.187
   UDP-N-acetyl-D-mannosamine + Undecaprenyl diphospho N-acetyl-glucosamine ⇌ N-Acetyl-beta-D-mannosaminyl-1,4-N-acetyl-D- glucosaminyldiphosphoundecaprenol + H+ + UDP  (cytosol)

6. UDP-N-acetyl-D-glucosamine 2-epimerase (Hydrolysis), EC 3.2.1.183, 5.1.3.14, 5.1.3.7
   H2O + UDP-N-acetyl-alpha-D-glucosamine(2-) ⇌ N-acetyl-D-mannosamine + H+ + UDP  (cytosol)
   Genes: wecB [WP_002263104.1] or K7M_RS0106495

7. N-acetylneuraminate synthase, EC 2.5.1.56, 4.1.3.19
   N-acetyl-D-mannosamine + H2O + Phosphoenolpyruvate → N-acetylneuraminate + phosphate  (cytosol)
   Genes: WP_002279827.1

8. UDP-N-Acetylglucosamine 4-Epimerase, EC 5.1.3.7
   UDP-N-acetyl-alpha-D-glucosamine(2-) ⇌ UDP-N-acetyl-D-galactosamine(2-)  (cytosol)
   Genes: WP_002279589.1 or K7M_RS0109275 or K7M_RS0104020

9. UDP-N-acetylglucosamine 1-carboxyvinyltransferase (EC 2.5.1.7)
   Phosphoenolpyruvate + UDP-N-acetyl-alpha-D-glucosamine(2-) ⇌ phosphate + UDP-N-acetyl-3-O-(1-carboxyvinyl)-D-glucosamine  (cytosol)
   Genes: murA [WP_002262937.1] or K7M_RS0106885 or K7M_RS0107100 or WP_002266964.1

10. N-Acetylglucosamine-6-Phosphate Deacetylase, EC 3.5.1.25
   N-acetyl-D-glucosamine 6-phosphate(2-) + H2O → Acetate + D-Glucosamine 6-phosphate  (cytosol)
   Genes: K7M_RS0101955 or WP_019805203.1

11. Glucosamine-6-Phosphate Deaminase, EC 3.5.99.6
   D-Glucosamine 6-phosphate + H2O → D-Fructose 6-phosphate + Ammonium  (cytosol)
   Genes: WP_019313897.1 or K7M_RS0102870

12. Glutamine-Fructose-6-Phosphate Transaminase, EC 2.6.1.16
   D-Fructose 6-phosphate + L-glutamine → D-Glucosamine 6-phosphate + L-glutamate  (cytosol)
   Genes: K7M_RS0105360 or K7M_RS0108180

13. N-Acetylneuraminate 9-Phosphate Pyruvate-Lyase (Pyruvate-Phosphorylating), EC 2.5.1.57
   N-acetyl-D-mannosamine 6-phosphate(2-) + H2O + Phosphoenolpyruvate → N-Acetylneuraminate 9-phosphate + phosphate  (cytosol)
   Genes: WP_002279827.1

14. UDPglucosamine 4-epimerase
   UDP-glucosamine ⇌ UDP-galactosamine  (cytosol)
   Genes: K7M_RS0109275 or WP_002279589.1 or K7M_RS0104020

Genes: K7M_RS0105590, WP_002263210.1, WP_002279827.1, K7M_RS0101955, WP_019805203.1, K7M_RS0109275, WP_002279589.1, K7M_RS0104020, WP_019313897.1, K7M_RS0102870, K7M_RS0105360, K7M_RS0108180, K7M_RS0106495, wecB, murA, K7M_RS0106885, K7M_RS0107100, WP_002266964.1, K7M_RS0107380, I6L88_RS02030, K7M_RS0106950